Lipids in Bacillus subtilis
Subsystem of Bacillus subtilis (jmcamza/biotech-strains-gems), a genome-scale metabolic model of Bacillus subtilis. It holds 18 reactions and 22 genes.
The model file names no subsystems; reactions are grouped by the subsystem or pathway that their identifiers have in BiGG, VMH, KEGG or MetaCyc, so a group may be only a fragment of its pathway.

1. Acetyl CoA C acyltransferase  decanoyl CoA (ACACT5r_1), EC 2.3.1.16
   Acetyl-CoA + Decanoyl CoA ⇌ 3-Oxododecanoyl-CoA + CoA  (cytosol)
   Genes: WP_013353539.1

2. Acetyl CoA C acyltransferase  dodecanoyl CoA (ACACT6r_1)
   Acetyl-CoA + Dodecanoyl CoA n C120CoA ⇌ 3-Oxotetradecanoyl-CoA + CoA  (cytosol)
   Genes: WP_013353539.1

3. Acyl CoA dehydrogenase  2 methylbutnoyl CoA (ACOAD20), EC 1.3.99.2
   O2 + 2 2-Methylbutanoyl-CoA → 2 H2O + 2 Trans-2-Methylbut-2-enoyl-CoA  (cytosol)
   Genes: WP_013352472.1 or WP_014469781.1 or WP_014470996.1

4. Acyl CoA dehydrogenase  decanoyl CoA (ACOAD4_1), EC 1.1.1, 1.3.99.3
   NAD+ + Decanoyl CoA ⇌ Trans-Dec-2-enoyl-CoA + H+ + NADH  (cytosol)
   Genes: WP_014470644.1

5. Acyl CoA dehydrogenase  dodecanoyl CoA (ACOAD5_1)
   NAD+ + Dodecanoyl CoA n C120CoA ⇌ H+ + NADH + Trans Dodec 2 enoyl CoA  (cytosol)
   Genes: WP_014470644.1

6. Fatty acid  CoA ligase  Iso C140 (FACOAL140_ISO)
   ATP + CoA + Fatty acid (Iso-C14:0) → AMP + Diphosphate + Iso C140 CoA  (cytosol)
   Genes: WP_014470002.1 or WP_014470004.1 or WP_014470337.1 or WP_014470799.1

7. 1 acylglycerol 3 phosphate O acyltransferase (AGPATr_BS)
   0.1 Palmitoyl-CoA (n-C16:0CoA) + 0.03 Tetradecanoyl-CoA (n-C14:0CoA) + 0.01 1 Acyl sn glycerol 3 phsophate + 0.07 Iso C170 CoA + 0.17 Anteiso C170 CoA + 0.01 Iso C140 CoA + 0.2 Iso C150 CoA + 0.34 Anteiso C150 CoA + 0.05 Iso C160 CoA + 0.03 Stearyl CoA n C180CoA ⇌ CoA + 0.01 1 2 diacyl sn glycerol 3 phosphate  (cytosol)
   Genes: WP_013351665.1

8. Phosphatidic acid phosphatase (PAP_BS)
   H2O + 0.01 1 2 diacyl sn glycerol 3 phosphate → Phosphate + 0.01 1 2 diacylglycerol  (cytosol)

9. Diacylglycerol kinase (DAGK_BS)
   ATP + 0.01 1 2 diacylglycerol → ADP + H+ + 0.01 1 2 diacyl sn glycerol 3 phosphate  (cytosol)
   Genes: WP_014470681.1

10. UDP glucosyltransferase  diglucosyl (UGT_BS)
   2 UDPglucose + 0.01 1 2 diacylglycerol → 2 H+ + 2 UDP + 0.01 Diglucosyl 1 2 diacylglycerol  (cytosol)
   Genes: WP_013352611.1

11. Glycerol 3 phosphate O acyltransferase (G3POA_BS)
   Glycerol 3-phosphate + 0.1 Palmitoyl-CoA (n-C16:0CoA) + 0.03 Tetradecanoyl-CoA (n-C14:0CoA) + 0.07 Iso C170 CoA + 0.17 Anteiso C170 CoA + 0.01 Iso C140 CoA + 0.2 Iso C150 CoA + 0.34 Anteiso C150 CoA + 0.05 Iso C160 CoA + 0.03 Stearyl CoA n C180CoA → CoA + 0.01 1 Acyl sn glycerol 3 phsophate  (cytosol)

12. Fatty acid  CoA ligase  anteiso C150 (FACOAL150_anteiso)
   ATP + CoA + Fatty acid (Anteiso-C15:0) → AMP + Diphosphate + Anteiso C150 CoA  (cytosol)
   Genes: WP_014470002.1 or WP_014470004.1 or WP_014470337.1 or WP_014470799.1

13. Fatty acid  CoA ligase  Iso C150 (FACOAL150_ISO)
   ATP + CoA + Fatty acid (Iso-C15:0) → AMP + Diphosphate + Iso C150 CoA  (cytosol)
   Genes: WP_014470002.1 or WP_014470004.1 or WP_014470337.1 or WP_014470799.1

14. Fatty acid  CoA ligase  Iso C160 (FACOAL160_ISO)
   ATP + CoA + Fatty acid (iso-C16:0) → AMP + Diphosphate + Iso C160 CoA  (cytosol)
   Genes: WP_014470002.1 or WP_014470004.1 or WP_014470337.1 or WP_014470799.1

15. Fatty acid  CoA ligase  anteiso C170 (FACOAL170_anteiso)
   ATP + CoA + Fatty acid (Anteiso-C17:0) → AMP + Diphosphate + Anteiso C170 CoA  (cytosol)
   Genes: WP_014470002.1 or WP_014470004.1 or WP_014470337.1 or WP_014470799.1

16. Fatty acid  CoA ligase  Iso C170 (FACOAL170_ISO)
   ATP + CoA + Fatty acid (Iso-C17:0) → AMP + Diphosphate + Iso C170 CoA  (cytosol)
   Genes: WP_014470002.1 or WP_014470004.1 or WP_014470337.1 or WP_014470799.1

17. 3 hydroxyacyl CoA dehydrogenase (HACOADr)
   NAD+ + 3-Hydroxy-2-methylpropanoate → H+ + NADH + S Methylmalonate semialdehyde  (cytosol)
   Genes: WP_013353540.1

18. B-ketoacyl synthetase (n-C14:0) (KAS2), EC 2.3.1.41
   Acetyl-CoA + 17 H+ + 6 Malonyl-CoA + 12 NADPH → 6 CO2 + 7 CoA + 5 H2O + 12 NADP+ + Tetradecanoate (n-C14:0)  (cytosol)
   Genes: (WP_003151242.1 and WP_013351496.1 and WP_013351724.1 and WP_013351817.1 and WP_013352231.1 and WP_013352232.1) or (WP_013351816.1 and WP_013351817.1 and WP_013351851.1 and WP_013352231.1 and WP_013352232.1 and WP_014469755.1)

Genes: WP_013353539.1, WP_013352472.1, WP_014469781.1, WP_014470996.1, WP_014470644.1, WP_013351665.1, WP_014470681.1, WP_014470002.1, WP_014470004.1, WP_014470337.1, WP_014470799.1, WP_013353540.1, WP_003151242.1, WP_013351496.1, WP_013351724.1, WP_013351817.1, WP_013352231.1, WP_013352232.1, WP_013351816.1, WP_013351851.1, WP_014469755.1, WP_013352611.1